# Glyoxylate and dicarboxylate metabolism - Klebsiella pneumoniae subsp. pneumoniae KPNIH29
KEGG pathway kpv00630
Organism: Klebsiella pneumoniae subsp. pneumoniae KPNIH29 (Prokaryotes > Bacteria > Enterobacteria > Klebsiella)
Genes are placed on KEGG's reference pathway by orthology. The organism may not use every step.
Class: Metabolism > Carbohydrate metabolism

[Glyoxylate cycle (module M00012, complete in this genome)]
(1) Acetyl-CoA + Oxaloacetate <=> Citrate. Citrate + CoA <=> Acetyl-CoA + H2O + Oxaloacetate (R00351, EC 2.3.3.1). Catalysed by citrate synthase: gltA (KPNIH29_06690), gltA (KPNIH29_08010).
(2) Citrate <=> cis-Aconitate. Citrate <=> cis-Aconitate + H2O (R01325, EC 4.2.1.3). Catalysed by aconitate hydratase: KPNIH29_11095; aconitate hydratase 2 / 2-methylisocitrate dehydratase: KPNIH29_04465.
(3) cis-Aconitate <=> Isocitrate. Isocitrate <=> cis-Aconitate + H2O (R01900, EC 4.2.1.3). Catalysed by aconitate hydratase: KPNIH29_11095; aconitate hydratase 2 / 2-methylisocitrate dehydratase: KPNIH29_04465.
(4) Isocitrate => Glyoxylate. Isocitrate <=> Succinate + Glyoxylate (R00479, EC 4.1.3.1). Catalysed by isocitrate/methylisocitrate lyase: KPNIH29_01265.
(5) Acetyl-CoA + Glyoxylate <=> (S)-Malate. (S)-Malate + CoA <=> Acetyl-CoA + H2O + Glyoxylate (R00472, EC 2.3.3.9). Catalysed by malate synthase: KPNIH29_01260.
(6) (S)-Malate <=> Oxaloacetate. (S)-Malate + NAD+ <=> Oxaloacetate + NADH + H+ (R00342, EC 1.1.1.37). Catalysed by malate dehydrogenase: KPNIH29_23725.

[Further reactions]
Acetyl-CoA => Acetoacetyl-CoA. 2 Acetyl-CoA <=> CoA + Acetoacetyl-CoA (R00238, EC 2.3.1.9). Catalysed by acetyl-CoA C-acetyltransferase: KPNIH29_13250, KPNIH29_21785, KPNIH29_15190.
Propanoyl-CoA => (S)-Methylmalonyl-CoA. ATP + Propanoyl-CoA + HCO3- <=> ADP + Orthophosphate + (S)-Methylmalonyl-CoA (R01859, EC 6.4.1.3). Catalysed by acetyl-CoA/propionyl-CoA/long-chain acyl-CoA carboxylase, biotin carboxylase, biotin carboxyl carrier protein: KPNIH29_27195.
2-Phosphoglycolate => Glycolate. 2-Phosphoglycolate + H2O <=> Glycolate + Orthophosphate (R01334, EC 3.1.3.18). Catalysed by phosphoglycolate phosphatase: KPNIH29_24300.
Hydrogen peroxide => Oxygen. 2 Hydrogen peroxide <=> Oxygen + 2 H2O (R00009, EC 1.11.1.6). Catalysed by catalase: katE (KPNIH29_10900).
Glycine => L-Serine. 5,10-Methylenetetrahydrofolate + Glycine + H2O <=> Tetrahydrofolate + L-Serine (R00945, EC 2.1.2.1). Catalysed by glycine hydroxymethyltransferase: KPNIH29_19750.
Hydroxypyruvate => D-Glycerate. D-Glycerate + NAD+ <=> Hydroxypyruvate + NADH + H+ (R01388, EC 1.1.1.81). Catalysed by glyoxylate/hydroxypyruvate/2-ketogluconate reductase: KPNIH29_25130; glyoxylate/hydroxypyruvate reductase: KPNIH29_20330, ghrA (KPNIH29_09655).
Hydroxypyruvate => D-Glycerate. D-Glycerate + NADP+ <=> Hydroxypyruvate + NADPH + H+ (R01392, EC 1.1.1.79, 1.1.1.81). Catalysed by glyoxylate/hydroxypyruvate/2-ketogluconate reductase: KPNIH29_25130; glyoxylate/hydroxypyruvate reductase: KPNIH29_20330, ghrA.
Glycine => Ammonia. Glycine + Tetrahydrofolate + NAD+ <=> 5,10-Methylenetetrahydrofolate + Ammonia + CO2 + NADH + H+ (R01221, EC 1.4.1.27). Catalysed by glycine cleavage system P protein (glycine dehydrogenase): KPNIH29_22170; dihydrolipoyl dehydrogenase: KPNIH29_04440; glycine cleavage system T protein (aminomethyltransferase): gcvT (KPNIH29_22180); glycine cleavage system H protein: KPNIH29_22175.
Formate <=> CO2. Formate + NAD+ <=> H+ + CO2 + NADH (R00519, EC 1.17.1.9). Catalysed by formate dehydrogenase major subunit: KPNIH29_00220, KPNIH29_00225; formate dehydrogenase iron-sulfur subunit: KPNIH29_00215; formate dehydrogenase subunit gamma: KPNIH29_00210.
Glycolaldehyde <=> Glycolate. Glycolaldehyde + NAD+ + H2O <=> Glycolate + NADH + H+ (R01333, EC 1.2.1.21). Catalysed by lactaldehyde dehydrogenase / glycolaldehyde dehydrogenase: KPNIH29_11945.
Glycolate <=> Glyoxylate. Glycolate + NADP+ <=> Glyoxylate + NADPH + H+ (R00465, EC 1.1.1.79). Catalysed by glyoxylate/hydroxypyruvate/2-ketogluconate reductase: KPNIH29_25130; glyoxylate/hydroxypyruvate reductase: KPNIH29_20330, ghrA.
L-Glutamate => L-Glutamine. ATP + L-Glutamate + Ammonia <=> ADP + Orthophosphate + L-Glutamine (R00253, EC 6.3.1.2). Catalysed by glutamine synthetase: glnA (KPNIH29_00155).
D-Glycerate <=> 2-Hydroxy-3-oxopropanoate. D-Glycerate + NAD+ <=> 2-Hydroxy-3-oxopropanoate + NADH + H+ (R01745, EC 1.1.1.60). Catalysed by 2-hydroxy-3-oxopropionate reductase: garR (KPNIH29_23210).
D-Glycerate <=> 2-Hydroxy-3-oxopropanoate. D-Glycerate + NADP+ <=> 2-Hydroxy-3-oxopropanoate + NADPH + H+ (R01747, EC 1.1.1.60). Catalysed by 2-hydroxy-3-oxopropionate reductase: garR.
D-Glycerate => 2-Phospho-D-glycerate. D-Glycerate + ATP <=> 2-Phospho-D-glycerate + ADP (R08572, EC 2.7.1.165). Catalysed by glycerate 2-kinase: KPNIH29_21120, KPNIH29_23205, KPNIH29_13230.
Acetate => Acetyl-CoA. ATP + Acetate + CoA <=> AMP + Diphosphate + Acetyl-CoA (R00235, EC 6.2.1.1). Catalysed by acetyl-CoA synthetase: KPNIH29_01715.
4-Hydroxy-2-oxoglutarate <=> Pyruvate + Glyoxylate (R00470, EC 4.1.3.42). Catalysed by 2-dehydro-3-deoxyphosphogluconate aldolase / (4S)-4-hydroxy-2-oxoglutarate aldolase: KPNIH29_16825.
N-Formylderivatives => Formate. N-Formyl-L-glutamate + H2O <=> Formate + L-Glutamate (R00525, EC 3.5.1.68). Catalysed by N-formylglutamate deformylase: KPNIH29_26785.
N-Formylderivatives => Formate. 10-Formyltetrahydrofolate + H2O <=> Formate + Tetrahydrofolate (R00944, EC 3.5.1.10). Catalysed by formyltetrahydrofolate deformylase: KPNIH29_15995.
Ethylene glycol <=> Glycolaldehyde. Ethylene glycol + NAD+ <=> Glycolaldehyde + NADH + H+ (R01781, EC 1.1.1.77). Catalysed by lactaldehyde reductase: KPNIH29_21240.
meso-Tartaric acid <=> 2-Hydroxy-3-oxosuccinate. meso-Tartaric acid + NAD+ <=> 2-Hydroxy-3-oxosuccinate + NADH + H+ (R02545, EC 1.1.1.93). Catalysed by tartrate dehydrogenase/decarboxylase / D-malate dehydrogenase: KPNIH29_09455.
(R,R)-Tartaric acid <=> 2-Hydroxy-3-oxosuccinate. (R,R)-Tartaric acid + NAD+ <=> 2-Hydroxy-3-oxosuccinate + NADH + H+ (R06180, EC 1.1.1.93). Catalysed by tartrate dehydrogenase/decarboxylase / D-malate dehydrogenase: KPNIH29_09455.

[Compounds on the reference map, across all species]
Oxygen; CO2; Ammonia; Pyruvate; Acetyl-CoA; L-Glutamate; 2-Oxoglutarate; Hydrogen peroxide; Acetate; Oxaloacetate; Glycine; Succinate; Glyoxylate; Formate; L-Glutamine; L-Serine; Succinyl-CoA; Propanoyl-CoA; Glycerone phosphate; Butanoyl-CoA; (S)-Malate; Citrate; Glycolate; Hydroxypyruvate; 3-Phospho-D-glycerate; Oxalate; D-Glycerate; Glycolaldehyde; Isocitrate; Oxalyl-CoA; Acetoacetyl-CoA; cis-Aconitate; meso-Tartaric acid; 2-Phospho-D-glycerate; (S)-Methylmalonyl-CoA; Formyl-CoA; Crotonoyl-CoA; Pentanoyl-CoA; (R,R)-Tartaric acid; Dihydroxyfumarate; 2-Phosphoglycolate; 4-Hydroxy-2-oxoglutarate; 2-Hydroxy-3-oxopropanoate; D-Ribulose 1,5-bisphosphate; (R)-Methylmalonyl-CoA; Ethylene glycol; Mesaconate; 3-Ethylmalate; 3-Oxalomalate; 3-Propylmalate; Formyl phosphate; 2-Hydroxy-3-oxoadipate; 2-Hydroxy-3-oxosuccinate; trans-2,3-Epoxysuccinate; (R)-3-Hydroxybutanoyl-CoA; L-threo-3-Methylaspartate; L-Malyl-CoA; L-erythro-3-Methylmalyl-CoA; 2-Methylfumaryl-CoA; N-Formylderivatives; (2S)-Ethylmalonyl-CoA; (2S)-Methylsuccinyl-CoA; (2R)-Ethylmalonyl-CoA; D-Ribulose 1-phosphate

[Modules complete in this genome]
Glyoxylate cycle (M00012)
Glycine cleavage system (M00621)

[Related pathways]
Glycolysis / Gluconeogenesis; Citrate cycle (TCA cycle); Pentose phosphate pathway; Ascorbate and aldarate metabolism; Fatty acid degradation; Purine metabolism; Alanine, aspartate and glutamate metabolism; Glycine, serine and threonine metabolism; Pyruvate metabolism; Carbon fixation by Calvin cycle; Vitamin B6 metabolism; Nitrogen metabolism
